One subsystem of mbry_add_from_modelseeddrf_1 (xinlia/BuildGEM), a genome-scale metabolic model of an organism or community that the file does not name: 15 reactions and 4 genes.
The model file names no subsystems; reactions are grouped by the subsystem or pathway that their identifiers have in BiGG, VMH, KEGG or MetaCyc, so a group may be only a fragment of its pathway.

- L-Alanine + H+ + Pimeloyl-CoA => CoA + CO2 + 8-Amino-7-oxononanoate in the cytosol. 6-Carboxyhexanoyl-CoA:L-alanine C-carboxyhexanoyltransferase (decarboxylating) (EC 2.3.1.47), encoded by B1812_RS14650.
- S-Adenosyl-L-methionine + 8-Amino-7-oxononanoate <=> 7-8-Diaminononanoate + S-Adenosyl-4-methylthio-2-oxobutanoate in the cytosol. S-Adenosyl-L-methionine:8-amino-7-oxononanoate aminotransferase (EC 2.6.1.62), encoded by B1812_RS14640.
- ATP + CO2 + 7-8-Diaminononanoate => ADP + Phosphate + 3 H+ + Dethiobiotin in the cytosol. 7,8-Diaminononanoate:carbon-dioxide cyclo-ligase (EC 6.3.3.3), encoded by B1812_RS14645.
- S + 2 e- + 2 S-Adenosyl-L-methionine + Dethiobiotin => 2 L-Methionine + BIOT + 2 5'-Deoxyadenosine in the cytosol. dethiobiotin:sulfur sulfurtransferase (EC 2.8.1.6), no gene assigned.
- ATP + BIOT => PPi + Biotinyl-5-AMP in the cytosol. Biotin:CoA ligase (AMP-forming) (EC 6.2.1.11, 6.3.4.10, 6.3.4.11), encoded by B1812_RS03640.
- Biotinyl-5-AMP + Apo-[carboxylase] <=> AMP + H+ + Holo-[carboxylase] in the cytosol. Biotinyl-5'-AMP:apo-[carboxylase] ligase (AMP-forming) (EC 6.3.4.10, 6.3.4.11, 6.3.4.15), encoded by B1812_RS03640.
- L-Alanine + H+ + 7-Hydroxy-7-oxoheptanoyl-[acyl-carrier protein] => CO2 + 8-Amino-7-oxononanoate + ACP in the cytosol. RXN-11484 (EC 2.3.1.47), encoded by B1812_RS14650.
- Malonyl-CoA methyl ester + Malonyl-acyl-carrierprotein- => CO2 + ACP + 3-Ketoglutaryl-[acp] methyl ester in the cytosol. malonyl-[acyl-carrier protein]-methyl-ester:malonyl-[acyl-carrier protein] C-acyltransferase, no gene assigned.
- 3-Ketoglutaryl-[acp] methyl ester + NADPH + H+ => 3-Hydroxyglutaryl-[acp] methyl ester + NADP in the cytosol. 3-hydroxyglutaryl-[acp]-methyl-ester:NADP+ oxidoreductase, no gene assigned.
- 3-Hydroxyglutaryl-[acp] methyl ester => Enoylglutaryl-[acp] methyl ester + H2O in the cytosol. 3-hydroxyglutaryl-[acp]-methyl-ester hydro-lyase, no gene assigned.
- NADPH + H+ + Enoylglutaryl-[acp] methyl ester => Glutaryl-[acp] methyl ester + NADP in the cytosol. glutaryl-[acp]-methyl-ester:NADP+ oxidoreductase, no gene assigned.
- Malonyl-acyl-carrierprotein- + Glutaryl-[acp] methyl ester => 3-Ketopimeloyl-[acp] methyl ester + CO2 + ACP in the cytosol. glutaryl-[acp]-methyl-ester:malonyl-[acyl-carrier protein] C-acyltransferase (decarboxylating), no gene assigned.
- NADPH + H+ + 3-Ketopimeloyl-[acp] methyl ester => 3-Hydroxypimeloyl-[acp] methyl ester + NADP in the cytosol. 3-hydroxypimeloyl-[acp]-methyl-ester:NADP+ oxidoreductase, no gene assigned.
- 3-Hydroxypimeloyl-[acp] methyl ester => Enoylpimeloyl-[acp] methyl ester + H2O in the cytosol. 3-hydroxypimeloyl-[acp]-methyl-ester hydro-lyase, no gene assigned.
- NADPH + H+ + Enoylpimeloyl-[acp] methyl ester => NADP + O-[S-(6-methoxycarbonylhexanoyl)pantetheine-4'-phosphoryl]-L-serine(1-) residue in the cytosol. pimelyl-[acyl-carrier protein]-methyl-ester:NADP+ oxidoreductase, no gene assigned.

Subsystem: Biotin metabolism